Cardiolipin Biosynthesis CL(i-13:0/a-21:0/i-14:0/i-21:0)[rac] (SMP0424950)

Organism: Mus musculus
Category: Metabolite Pathway / Metabolic

Summary:
Cardiolipin (CL) is an important component of the inner mitochondrial membrane where it constitutes about 20% of the total lipid composition. It is essential for the optimal function of numerous enzymes that are involved in mitochondrial energy metabolism (Wikipedia). Cardiolipin biosynthesis occurs mainly in the mitochondria, but there also exists an alternative synthesis route for CDP-diacylglycerol that takes place in the endoplasmic reticulum. This second route may supplement this pathway. All membrane-localized enzymes are coloured dark green in the image. First, dihydroxyacetone phosphate (or glycerone phosphate) from glycolysis is used by the cytosolic enzyme glycerol-3-phosphate dehydrogenase [NAD(+)] to synthesize sn-glycerol 3-phosphate. Second, the mitochondrial outer membrane enzyme glycerol-3-phosphate acyltransferase esterifies an acyl-group to the sn-1 position of sn-glycerol 3-phosphate to form 1-acyl-sn-glycerol 3-phosphate (lysophosphatidic acid or LPA). Third, the enzyme 1-acyl-sn-glycerol-3-phosphate acyltransferase converts LPA into phosphatidic acid (PA or 1,2-diacyl-sn-glycerol 3-phosphate) by esterifying an acyl-group to the sn-2 position of the glycerol backbone. PA is then transferred to the inner mitochondrial membrane to continue cardiolipin synthesis. Fourth, magnesium-dependent phosphatidate cytidylyltransferase catalyzes the conversion of PA into CDP-diacylglycerol. Fifth, CDP-diacylglycerol--glycerol-3-phosphate 3-phosphatidyltransferase synthesizes phosphatidylglycerophosphate (PGP). Sixth, phosphatidylglycerophosphatase and protein-tyrosine phosphatase dephosphorylates PGP to form phosphatidylglycerol (PG). Last, cardiolipin synthase catalyzes the synthesis of cardiolipin by transferring a phosphatidyl group from a second CDP-diacylglycerol to PG. It requires a divalent metal cation cofactor.

References:
PMID 3027100, PMID 3755721, PMID 3015943, PMID 1721057, PMID 16682971, PMID 16141072